Model Exported from COBRA Toolbox (medeirosfilho1/Integration-paeruginosa): Nitrogen metabolism
Organism: Pseudomonas aeruginosa PAO1
4 reactions and 6 genes.
The model file names no subsystems; reactions are grouped by the subsystem or pathway that their identifiers have in BiGG, VMH, KEGG or MetaCyc, so a group may be only a fragment of its pathway.

reaction | equation | compartment | EC | gene rule | PMID
CYNTAH: Cyanate aminohydrolase | Cyanate + 3 H+ + Bicarbonate => 2 CO2 + Ammonium | cytoplasm | 4.2.1.104 | cynS | -
NIR | Ferrocytochrome c C42H53FeN8O6S2 + 2 H+ + Nitrite => Ferricytochrome c C42H52FeN8O6S2 + H2O + Nitric oxide | cytoplasm | - | nirJ and nirL and nirF and nirS | -
UGLYCH: Ureidoglycolate hydrolase | 2 H+ + H2O + (-)-Ureidoglycolate => CO2 + Glyoxylate + 2 Ammonium | cytoplasm | 3.5.1.116, 3.5.3.19 | PA1514 | -
ALLTN: Allantoinase | Allantoin + H2O => Allantoate + H+ | cytoplasm | 3.5.2.5 | - | -

Genes: cynS, nirJ, nirL, nirF, nirS, PA1514